Organism: Bos taurus
Category: Metabolic
Propagated by homology from PW020631

## Description
A triglyceride (TG, triacylglycerol, TAG, or triacylglyceride) is an ester derived from glycerol and three fatty acids. Triglycerides are the main constituents of body fat in humans and other animals, as well as vegetable fat. They are also present in the blood to enable the bidirectional transference of adipose fat and blood glucose from the liver, and are a major component of human skin oils. (Wikipedia) De novo biosynthesis of triglycerides is also known as the phosphatidic acid pathway, and it is mainly associated with the liver and adipose tissue. All membrane-localized enzymes are coloured dark green in the image. First, dihydroxyacetone phosphate (or glycerone phosphate) from glycolysis is used by the cytosolic enzyme glycerol-3-phosphate dehydrogenase [NAD(+)] to synthesize sn-glycerol 3-phosphate. Second, the mitochondrial outer membrane enzyme glycerol-3-phosphate acyltransferase esterifies an acyl-group to the sn-1 position of sn-glycerol 3-phosphate to form 1-acyl-sn-glycerol 3-phosphate (lysophosphatidic acid or LPA). The next three steps are localized to the endoplasmic reticulum membrane. The enzyme 1-acyl-sn-glycerol-3-phosphate acyltransferase converts LPA into phosphatidic acid (1,2-diacyl-sn-glycerol 3-phosphate) by esterifying an acyl-group to the sn-2 position of the glycerol backbone. Next, magnesium-dependent phosphatidate phosphatase catalyzes the conversion of phosphatidic acid into diacylglycerol. Last, the enzyme diacylglycerol O-acyltransferase synthesizes triacylglycerol from diacylglycerol and a fatty acyl-CoA.

## Reactions among these elements
1. Dihydroxyacetone phosphate + NADH => Glycerol 3-phosphate + NAD; catalyst: Glycerol-3-phosphate dehydrogenase [NAD(+)], cytoplasmic (GPD1)
2. Docosanoyl-CoA + Glycerol 3-phosphate => Coenzyme A + LysoPA(22:0/0:0); catalyst: Glycerol-3-phosphate acyltransferase (GNPAT)
3. LysoPA(22:0/0:0) + Meadoyl-CoA => Coenzyme A + PA(22:0/20:3(5Z,8Z,11Z)); catalyst: 1-Acyl-sn-glycerol-3-phosphate acyltransferase
4. PA(22:0/20:3(5Z,8Z,11Z)) + Water => DG(22:0/20:3(5Z,8Z,11Z)/0:0) + Phosphate; catalyst: Phosphatidate phosphatase
5. DG(22:0/20:3(5Z,8Z,11Z)/0:0) + Adrenoyl-CoA => TG(22:0/20:3(5Z,8Z,11Z)/22:4(7Z,10Z,13Z,16Z)) + Coenzyme A; catalyst: Diacylglycerol O-acyltransferase

## Proteins
Glycerol-3-phosphate dehydrogenase [NAD(+)], cytoplasmic (GPD1, Q5EA88)

## Metabolites
Adrenoyl-CoA; Coenzyme A; DG(22:0/20:3(5Z,8Z,11Z)/0:0); Dihydroxyacetone phosphate; Docosanoyl-CoA; Glycerol 3-phosphate; Hydrogen Ion; LysoPA(22:0/0:0); Meadoyl-CoA; NAD; NADH; PA(22:0/20:3(5Z,8Z,11Z)); Phosphate; TG(22:0/20:3(5Z,8Z,11Z)/22:4(7Z,10Z,13Z,16Z)); Water

Pathway: De Novo Triacylglycerol Biosynthesis TG(22:0/20:3(5Z,8Z,11Z)/22:4(7Z,10Z,13Z,16Z)) (PW154987)